SRR9205598.asm1 (Gibbons-Lab/2021_microbiome_course_data): Pyrimidine metabolism
Organism: an organism or community that the file does not name
20 reactions and 8 genes.
The model file names no subsystems; reactions are grouped by the subsystem or pathway that their identifiers have in BiGG, VMH, KEGG or MetaCyc, so a group may be only a fragment of its pathway.

reaction | equation | compartment | EC | gene rule | PMID
DATCY: DATP:cytidine 5'-phosphotransferase | Cytidine + DATP → CMP + DADP + H+ | cytosol | 2.7.1.48 | k141_38_42 | -
DATUP: DATP:uridine 5'-phosphotransferase | DATP + Uridine → DADP + H+ + UMP | cytosol | 2.7.1.48 | k141_38_42 | -
DCMPDA: DCMP deaminase | DCMP + H2O + H+ → DUMP + Ammonium | cytosol | 3.5.4.12 | k141_143_31 or k141_39_29 | -
DGTCY: DGTP:cytidine 5'-phosphotransferase | Cytidine + DGTP → CMP + DGDP + H+ | cytosol | 2.7.1.48 | k141_38_42 | -
DGTUP: DGTP:uridine 5'-phosphotransferase | DGTP + Uridine → DGDP + H+ + UMP | cytosol | 2.7.1.48 | k141_38_42 | -
DHPD: Dihydropyrimidinase | 5,6-dihydrouracil + H2O → N-Carbamoyl-beta-alanine + H+ | cytosol | 3.5.2.2 | k141_165_4 | -
BUPN: Beta-ureidopropionase | N-Carbamoyl-beta-alanine + H2O + 2 H+ → Beta-Alanine + CO2 + Ammonium | cytosol | 3.5.1.6 | k141_78_11 | -
DTTGY: DTTP:cytidine 5'-phosphotransferase | Cytidine + DTTP → CMP + DTDP + H+ | cytosol | 2.7.1.48 | k141_38_42 | -
DTTUP: DTTP:uridine 5'-phosphotransferase | DTTP + Uridine → DTDP + H+ + UMP | cytosol | 2.7.1.48 | k141_38_42 | -
RNTR3_2 | CTP + Reduced FMN → DCTP + FMN C17H19N4O9P + H2O | cytosol | - | k141_127_49 | -
DCTCP: DCTP:cytidine 5'-phosphotransferase | Cytidine + DCTP → CMP + DCDP + H+ | cytosol | 2.7.1.48 | k141_38_42 | -
DCTUP: DCTP:uridine 5'-phosphotransferase | DCTP + Uridine → DCDP + H+ + UMP | cytosol | 2.7.1.48 | k141_38_42 | -
RNTR4_2 | Reduced FMN + UTP → DUTP + FMN C17H19N4O9P + H2O | cytosol | - | k141_127_49 | -
DUTCP: DUTP:cytidine 5'-phosphotransferase | Cytidine + DUTP ⇌ CMP + DUDP + H+ | cytosol | 2.7.1.48 | k141_38_42 | -
DUTUP: DUTP:uridine 5'-phosphotransferase | DUTP + Uridine → DUDP + H+ + UMP | cytosol | 2.7.1.48 | k141_38_42 | -
UTCY: UTP:cytidine 5'-phosphotransferase | Cytidine + UTP → CMP + H+ + UDP | cytosol | 2.7.1.48 | k141_38_42 | -
UTUP: UTP:uridine 5'-phosphotransferase | Uridine + UTP → H+ + UDP + UMP | cytosol | 2.7.1.48 | k141_38_42 | -
ITCY: ITP:cytidine 5'-phosphotransferase | Cytidine + ITP → CMP + H+ + IDP | cytosol | 2.7.1.48 | k141_165_59 or k141_38_42 | -
PYK5: Pyruvate kinase(5) | H+ + IDP + Phosphoenolpyruvate → ITP + Pyruvate | cytosol | 2.7.1.40 | k141_29_34 | -
URIK3: Uridine kinase (ITP:Uridine) | ITP + Uridine → H+ + IDP + UMP | cytosol | 2.7.1.48 | k141_165_59 or k141_38_42 | -